Keratan sulfate biosynthesis in Homo sapiens
Subsystem of Generic genome-scale metabolic model of Homo sapiens (lalith747/se23ucab012-imat-metabolic-pipeline), a genome-scale metabolic model of Homo sapiens. It holds 59 reactions and 21 genes.

1. N-acetyllactosaminide alpha-2,3-sialyltransferase (CMP-N-acetylneuraminate), EC 2.4.3.6
   CMP-N-acetylneuraminate + l2fn2m2masn => CMP + H+ + keratan sulfate I biosynthesis, precursor 1  (Golgi apparatus)
   Genes: ST3GAL4 or ST3GAL3
   MetaNetX MNXR104124

2. UDP-GlcNAc:betaGal beta-1,3-N-acetylglucosaminyltransferase, EC 2.4.1.-
   keratan sulfate I biosynthesis, precursor 1 + UDP-N-acetylglucosamine => H+ + keratan sulfate I biosynthesis, precursor 2 + UDP  (Golgi apparatus)
   Genes: B3GNT7 or B3GNT2 or B4GAT1 or B3GNT4 or B3GNT8 or B3GNT3
   MetaNetX MNXR95518

3. beta-1,4-galactosyltransferase (keratan sulfate I biosynthesis, precursor 2), EC 2.4.1.-
   keratan sulfate I biosynthesis, precursor 2 + UDP-galactose => H+ + keratan sulfate I biosynthesis, precursor 3 + UDP  (Golgi apparatus)
   Genes: B4GALT1 or B4GALT2 or B4GALT5 or B4GALT3
   MetaNetX MNXR99818

4. UDP-GlcNAc:betaGal beta-1,3-N-acetylglucosaminyltransferase, EC 2.4.1.-
   keratan sulfate I biosynthesis, precursor 3 + UDP-N-acetylglucosamine => H+ + keratan sulfate I biosynthesis, precursor 4 + UDP  (Golgi apparatus)
   Genes: B3GNT7 or B3GNT2 or B4GAT1 or B3GNT4 or B3GNT8 or B3GNT3
   MetaNetX MNXR95519

5. carbohydrate sulfotransferase (keratan sulfate I biosynthesis, precursor 4), EC 2.8.2.-
   keratan sulfate I biosynthesis, precursor 4 + PAPS => H+ + keratan sulfate I biosynthesis, precursor 5 + PAP  (Golgi apparatus)
   Genes: CHST4 or CHST2 or CHST6
   MetaNetX MNXR104203

6. beta-1,4-galactosyltransferase (keratan sulfate I biosynthesis, precursor 5), EC 2.4.1.-
   keratan sulfate I biosynthesis, precursor 5 + UDP-galactose => H+ + keratan sulfate I biosynthesis, precursor 6 + UDP  (Golgi apparatus)
   Genes: B4GALT1 or B4GALT2 or B4GALT5 or B4GALT3
   MetaNetX MNXR99819

7. UDP-GlcNAc:betaGal beta-1,3-N-acetylglucosaminyltransferase, EC 2.4.1.-
   keratan sulfate I biosynthesis, precursor 6 + UDP-N-acetylglucosamine => H+ + keratan sulfate I biosynthesis, precursor 7 + UDP  (Golgi apparatus)
   Genes: B3GNT7 or B3GNT2 or B4GAT1 or B3GNT4 or B3GNT8 or B3GNT3
   MetaNetX MNXR95520

8. carbohydrate sulfotransferase (keratan sulfate I biosynthesis, precursor 7), EC 2.8.2.-
   keratan sulfate I biosynthesis, precursor 7 + PAPS => H+ + keratan sulfate I biosynthesis, precursor 8 + PAP  (Golgi apparatus)
   Genes: CHST4 or CHST2 or CHST6
   MetaNetX MNXR104204

9. beta-1,4-galactosyltransferase (keratan sulfate I biosynthesis, precursor 8), EC 2.4.1.-
   keratan sulfate I biosynthesis, precursor 8 + UDP-galactose => H+ + keratan sulfate I biosynthesis, precursor 9 + UDP  (Golgi apparatus)
   Genes: B4GALT1 or B4GALT2 or B4GALT5 or B4GALT3
   MetaNetX MNXR99820

10. UDP-GlcNAc:betaGal beta-1,3-N-acetylglucosaminyltransferase, EC 2.4.1.-
   keratan sulfate I biosynthesis, precursor 9 + UDP-N-acetylglucosamine => H+ + keratan sulfate I biosynthesis, precursor 10 + UDP  (Golgi apparatus)
   Genes: B3GNT7 or B3GNT2 or B4GAT1 or B3GNT4 or B3GNT8 or B3GNT3
   MetaNetX MNXR95521

11. carbohydrate sulfotransferase (keratan sulfate I biosynthesis, precursor 10), EC 2.8.2.-
   keratan sulfate I biosynthesis, precursor 10 + PAPS => H+ + keratan sulfate I biosynthesis, precursor 11 + PAP  (Golgi apparatus)
   Genes: CHST4 or CHST2 or CHST6
   MetaNetX MNXR104205

12. beta-1,4-galactosyltransferase (keratan sulfate I biosynthesis, precursor 11), EC 2.4.1.-
   keratan sulfate I biosynthesis, precursor 11 + UDP-galactose => H+ + keratan sulfate I biosynthesis, precursor 12 + UDP  (Golgi apparatus)
   Genes: B4GALT1 or B4GALT2 or B4GALT5 or B4GALT3
   MetaNetX MNXR99821

13. UDP-GlcNAc:betaGal beta-1,3-N-acetylglucosaminyltransferase, EC 2.4.1.-
   keratan sulfate I biosynthesis, precursor 12 + UDP-N-acetylglucosamine => H+ + keratan sulfate I biosynthesis, precursor 13 + UDP  (Golgi apparatus)
   Genes: B3GNT7 or B3GNT2 or B4GAT1 or B3GNT4 or B3GNT8 or B3GNT3
   MetaNetX MNXR95522

14. carbohydrate sulfotransferase (keratan sulfate I biosynthesis, precursor 13), EC 2.8.2.-
   keratan sulfate I biosynthesis, precursor 13 + PAPS => H+ + keratan sulfate I biosynthesis, precursor 14 + PAP  (Golgi apparatus)
   Genes: CHST4 or CHST2 or CHST6
   MetaNetX MNXR104206

15. beta-1,4-galactosyltransferase (keratan sulfate I biosynthesis, precursor 14), EC 2.4.1.-
   keratan sulfate I biosynthesis, precursor 14 + UDP-galactose => H+ + keratan sulfate I biosynthesis, precursor 15 + UDP  (Golgi apparatus)
   Genes: B4GALT1 or B4GALT2 or B4GALT5 or B4GALT3
   MetaNetX MNXR99802

16. UDP-GlcNAc:betaGal beta-1,3-N-acetylglucosaminyltransferase, EC 2.4.1.-
   keratan sulfate I biosynthesis, precursor 15 + UDP-N-acetylglucosamine => H+ + keratan sulfate I biosynthesis, precursor 16 + UDP  (Golgi apparatus)
   Genes: B3GNT7 or B3GNT2 or B4GAT1 or B3GNT4 or B3GNT8 or B3GNT3
   MetaNetX MNXR95523

17. carbohydrate sulfotransferase (keratan sulfate I biosynthesis, precursor 16), EC 2.8.2.-
   keratan sulfate I biosynthesis, precursor 16 + PAPS => H+ + keratan sulfate I biosynthesis, precursor 17 + PAP  (Golgi apparatus)
   Genes: CHST4 or CHST2 or CHST6
   MetaNetX MNXR104207

18. beta-1,4-galactosyltransferase (keratan sulfate I biosynthesis, precursor 17), EC 2.4.1.-
   keratan sulfate I biosynthesis, precursor 17 + UDP-galactose => H+ + keratan sulfate I biosynthesis, precursor 18 + UDP  (Golgi apparatus)
   Genes: B4GALT1 or B4GALT2 or B4GALT5 or B4GALT3
   MetaNetX MNXR99803

19. UDP-GlcNAc:betaGal beta-1,3-N-acetylglucosaminyltransferase, EC 2.4.1.-
   keratan sulfate I biosynthesis, precursor 18 + UDP-N-acetylglucosamine => H+ + keratan sulfate I biosynthesis, precursor 19 + UDP  (Golgi apparatus)
   Genes: B3GNT7 or B3GNT2 or B4GAT1 or B3GNT4 or B3GNT8 or B3GNT3
   MetaNetX MNXR95506

20. carbohydrate sulfotransferase (keratan sulfate I biosynthesis, precursor 19), EC 2.8.2.-
   keratan sulfate I biosynthesis, precursor 19 + PAPS => H+ + keratan sulfate I biosynthesis, precursor 20 + PAP  (Golgi apparatus)
   Genes: CHST4 or CHST2 or CHST6
   MetaNetX MNXR104208

21. beta-1,4-galactosyltransferase (keratan sulfate I biosynthesis, precursor 20), EC 2.4.1.-
   keratan sulfate I biosynthesis, precursor 20 + UDP-galactose => H+ + keratan sulfate I biosynthesis, precursor 21 + UDP  (Golgi apparatus)
   Genes: B4GALT1 or B4GALT2 or B4GALT5 or B4GALT3
   MetaNetX MNXR99804

22. UDP-GlcNAc:betaGal beta-1,3-N-acetylglucosaminyltransferase, EC 2.4.1.-
   keratan sulfate I biosynthesis, precursor 21 + UDP-N-acetylglucosamine => H+ + keratan sulfate I biosynthesis, precursor 22 + UDP  (Golgi apparatus)
   Genes: B3GNT7 or B3GNT2 or B4GAT1 or B3GNT4 or B3GNT8 or B3GNT3
   MetaNetX MNXR95507

23. carbohydrate sulfotransferase (keratan sulfate I biosynthesis, precursor 22), EC 2.8.2.-
   keratan sulfate I biosynthesis, precursor 22 + PAPS => H+ + keratan sulfate I biosynthesis, precursor 23 + PAP  (Golgi apparatus)
   Genes: CHST4 or CHST2 or CHST6
   MetaNetX MNXR104184

24. beta-1,4-galactosyltransferase (keratan sulfate I biosynthesis, precursor 23), EC 2.4.1.-
   keratan sulfate I biosynthesis, precursor 23 + UDP-galactose => H+ + keratan sulfate I biosynthesis, precursor 24 + UDP  (Golgi apparatus)
   Genes: B4GALT1 or B4GALT2 or B4GALT5 or B4GALT3
   MetaNetX MNXR99805

25. UDP-GlcNAc:betaGal beta-1,3-N-acetylglucosaminyltransferase, EC 2.4.1.-
   keratan sulfate I biosynthesis, precursor 24 + UDP-N-acetylglucosamine => H+ + keratan sulfate I biosynthesis, precursor 25 + UDP  (Golgi apparatus)
   Genes: B3GNT7 or B3GNT2 or B4GAT1 or B3GNT4 or B3GNT8 or B3GNT3
   MetaNetX MNXR95508

26. carbohydrate sulfotransferase (keratan sulfate I biosynthesis, precursor 25), EC 2.8.2.-
   keratan sulfate I biosynthesis, precursor 25 + PAPS => H+ + keratan sulfate I biosynthesis, precursor 26 + PAP  (Golgi apparatus)
   Genes: CHST4 or CHST2 or CHST6
   MetaNetX MNXR104185

27. beta-1,4-galactosyltransferase (keratan sulfate I biosynthesis, precursor 26), EC 2.4.1.-
   keratan sulfate I biosynthesis, precursor 26 + UDP-galactose => H+ + keratan sulfate I biosynthesis, precursor 27 + UDP  (Golgi apparatus)
   Genes: B4GALT1 or B4GALT2 or B4GALT5 or B4GALT3
   MetaNetX MNXR99806

28. UDP-GlcNAc:betaGal beta-1,3-N-acetylglucosaminyltransferase, EC 2.4.1.-
   keratan sulfate I biosynthesis, precursor 27 + UDP-N-acetylglucosamine => H+ + keratan sulfate I biosynthesis, precursor 28 + UDP  (Golgi apparatus)
   Genes: B3GNT7 or B3GNT2 or B4GAT1 or B3GNT4 or B3GNT8 or B3GNT3
   MetaNetX MNXR95509

29. carbohydrate sulfotransferase (keratan sulfate I biosynthesis, precursor 28), EC 2.8.2.-
   keratan sulfate I biosynthesis, precursor 28 + PAPS => H+ + keratan sulfate I biosynthesis, precursor 29 + PAP  (Golgi apparatus)
   Genes: CHST4 or CHST2 or CHST6
   MetaNetX MNXR104186

30. beta-1,4-galactosyltransferase (keratan sulfate I biosynthesis, precursor 29), EC 2.4.1.-
   keratan sulfate I biosynthesis, precursor 29 + UDP-galactose => H+ + keratan sulfate I biosynthesis, precursor 30 + UDP  (Golgi apparatus)
   Genes: B4GALT1 or B4GALT2 or B4GALT5 or B4GALT3
   MetaNetX MNXR99807

31. UDP-GlcNAc:betaGal beta-1,3-N-acetylglucosaminyltransferase, EC 2.4.1.-
   keratan sulfate I biosynthesis, precursor 30 + UDP-N-acetylglucosamine => H+ + keratan sulfate I biosynthesis, precursor 31 + UDP  (Golgi apparatus)
   Genes: B3GNT7 or B3GNT2 or B4GAT1 or B3GNT4 or B3GNT8 or B3GNT3
   MetaNetX MNXR95510

32. carbohydrate sulfotransferase (keratan sulfate I biosynthesis, precursor 31), EC 2.8.2.-
   keratan sulfate I biosynthesis, precursor 31 + PAPS => H+ + keratan sulfate I biosynthesis, precursor 32 + PAP  (Golgi apparatus)
   Genes: CHST4 or CHST2 or CHST6
   MetaNetX MNXR104187

33. beta-1,4-galactosyltransferase (keratan sulfate I biosynthesis, precursor 32), EC 2.4.1.-
   keratan sulfate I biosynthesis, precursor 32 + UDP-galactose => H+ + keratan sulfate I biosynthesis, precursor 33 + UDP  (Golgi apparatus)
   Genes: B4GALT1 or B4GALT2 or B4GALT5 or B4GALT3
   MetaNetX MNXR99808

34. UDP-GlcNAc:betaGal beta-1,3-N-acetylglucosaminyltransferase, EC 2.4.1.-
   keratan sulfate I biosynthesis, precursor 33 + UDP-N-acetylglucosamine => H+ + keratan sulfate I biosynthesis, precursor 34 + UDP  (Golgi apparatus)
   Genes: B3GNT7 or B3GNT2 or B4GAT1 or B3GNT4 or B3GNT8 or B3GNT3
   MetaNetX MNXR95511

35. carbohydrate sulfotransferase (keratan sulfate I biosynthesis, precursor 34), EC 2.8.2.-
   keratan sulfate I biosynthesis, precursor 34 + PAPS => H+ + keratan sulfate I biosynthesis, precursor 35 + PAP  (Golgi apparatus)
   Genes: CHST4 or CHST2 or CHST6
   MetaNetX MNXR104188

36. beta-1,4-galactosyltransferase (keratan sulfate I biosynthesis, precursor 35), EC 2.4.1.-
   keratan sulfate I biosynthesis, precursor 35 + UDP-galactose => H+ + keratan sulfate I biosynthesis, precursor 36 + UDP  (Golgi apparatus)
   Genes: B4GALT1 or B4GALT2 or B4GALT5 or B4GALT3
   MetaNetX MNXR99809

37. chondroitin 6-sulfotransferase (keratan sulfate I biosynthesis, precursor 36), EC 2.8.2.17, 2.8.2.21
   keratan sulfate I biosynthesis, precursor 36 + PAPS => H+ + keratan sulfate I + PAP  (Golgi apparatus)
   Genes: CHST3 or CHST7 or CHST1
   MetaNetX MNXR104189

38. beta-galactoside alpha-2,3-sialyltransferase (CMP-N-acetylneuraminate), EC 2.4.3.4
   CMP-N-acetylneuraminate + core 2 => CMP + H+ + keratan sulfate II biosynthesis, precursor 1  (Golgi apparatus)
   Genes: ST3GAL1 or ST3GAL4 or ST3GAL2
   MetaNetX MNXR104123

39. beta-1,4-galactosyltransferase (keratan sulfate II biosynthesis, precursor 1), EC 2.4.1.-
   keratan sulfate II biosynthesis, precursor 1 + UDP-galactose => H+ + keratan sulfate II biosynthesis, precursor 2 + UDP  (Golgi apparatus)
   Genes: B4GALT1 or B4GALT2 or B4GALT5 or B4GALT3
   MetaNetX MNXR99814

40. UDP-GlcNAc:betaGal beta-1,3-N-acetylglucosaminyltransferase, EC 2.4.1.-
   keratan sulfate II biosynthesis, precursor 2 + UDP-N-acetylglucosamine => H+ + keratan sulfate II biosynthesis, precursor 3 + UDP  (Golgi apparatus)
   Genes: B3GNT7 or B3GNT2 or B4GAT1 or B3GNT4 or B3GNT8 or B3GNT3
   MetaNetX MNXR95515

41. beta-1,4-galactosyltransferase (keratan sulfate II biosynthesis, precursor 3), EC 2.4.1.-
   keratan sulfate II biosynthesis, precursor 3 + UDP-galactose => H+ + keratan sulfate II biosynthesis, precursor 4 + UDP  (Golgi apparatus)
   Genes: B4GALT1 or B4GALT2 or B4GALT5 or B4GALT3
   MetaNetX MNXR99815

42. UDP-GlcNAc:betaGal beta-1,3-N-acetylglucosaminyltransferase, EC 2.4.1.-
   keratan sulfate II biosynthesis, precursor 4 + UDP-N-acetylglucosamine => H+ + keratan sulfate II biosynthesis, precursor 5 + UDP  (Golgi apparatus)
   Genes: B3GNT7 or B3GNT2 or B4GAT1 or B3GNT4 or B3GNT8 or B3GNT3
   MetaNetX MNXR95516

43. carbohydrate sulfotransferase (keratan sulfate II biosynthesis, precursor 5), EC 2.8.2.-
   keratan sulfate II biosynthesis, precursor 5 + PAPS => H+ + keratan sulfate II biosynthesis, precursor 6 + PAP  (Golgi apparatus)
   Genes: CHST4 or CHST2 or CHST6
   MetaNetX MNXR104194

44. beta-1,4-galactosyltransferase (keratan sulfate II biosynthesis, precursor 6), EC 2.4.1.-
   keratan sulfate II biosynthesis, precursor 6 + UDP-galactose => H+ + keratan sulfate II biosynthesis, precursor 7 + UDP  (Golgi apparatus)
   Genes: B4GALT1 or B4GALT2 or B4GALT5 or B4GALT3
   MetaNetX MNXR99816

45. UDP-GlcNAc:betaGal beta-1,3-N-acetylglucosaminyltransferase, EC 2.4.1.-
   keratan sulfate II biosynthesis, precursor 7 + UDP-N-acetylglucosamine => H+ + keratan sulfate II biosynthesis, precursor 8 + UDP  (Golgi apparatus)
   Genes: B3GNT7 or B3GNT2 or B4GAT1 or B3GNT4 or B3GNT8 or B3GNT3
   MetaNetX MNXR95517

46. carbohydrate sulfotransferase (keratan sulfate II biosynthesis, precursor 8), EC 2.8.2.-
   keratan sulfate II biosynthesis, precursor 8 + PAPS => H+ + keratan sulfate II biosynthesis, precursor 9 + PAP  (Golgi apparatus)
   Genes: CHST5 or CHST4 or CHST2 or CHST6
   MetaNetX MNXR104201

47. beta-1,4-galactosyltransferase (keratan sulfate II biosynthesis, precursor 9), EC 2.4.1.-
   keratan sulfate II biosynthesis, precursor 9 + UDP-galactose => H+ + keratan sulfate II biosynthesis, precursor 10 + UDP  (Golgi apparatus)
   Genes: B4GALT1 or B4GALT2 or B4GALT5 or B4GALT3
   MetaNetX MNXR99817

48. chondroitin 6-sulfotransferase (keratan sulfate II biosynthesis, precursor 10), EC 2.8.2.17, 2.8.2.21
   keratan sulfate II biosynthesis, precursor 10 + PAPS => H+ + keratan sulfate II (core 2-linked) + PAP  (Golgi apparatus)
   Genes: CHST3 or CHST7 or CHST1
   MetaNetX MNXR104202

49. beta-1,4-galactosyltransferase (core 4), EC 2.4.1.-
   core 4 + 2 UDP-galactose => 2 H+ + keratan sulfate II (core 4-linked), biosynthesis, precursor 1 + 2 UDP  (Golgi apparatus)
   Genes: B4GALT1 or B4GALT2 or B4GALT5 or B4GALT3
   MetaNetX MNXR99810

50. beta-galactoside alpha-2,3-sialyltransferase (CMP-N-acetylneuraminate), EC 2.4.3.4
   CMP-N-acetylneuraminate + keratan sulfate II (core 4-linked), biosynthesis, precursor 1 => CMP + H+ + keratan sulfate II (core 4-linked), biosynthesis, precursor 2  (Golgi apparatus)
   Genes: ST3GAL1 or ST3GAL4 or ST3GAL2
   MetaNetX MNXR104125

51. UDP-GlcNAc:betaGal beta-1,3-N-acetylglucosaminyltransferase, EC 2.4.1.-
   keratan sulfate II (core 4-linked), biosynthesis, precursor 2 + UDP-N-acetylglucosamine => H+ + keratan sulfate II (core 4-linked), biosynthesis, precursor 3 + UDP  (Golgi apparatus)
   Genes: B3GNT7 or B3GNT2 or B4GAT1 or B3GNT4 or B3GNT8 or B3GNT3
   MetaNetX MNXR95512

52. beta-1,4-galactosyltransferase, EC 2.4.1.-
   keratan sulfate II (core 4-linked), biosynthesis, precursor 3 + UDP-galactose => H+ + keratan sulfate II (core 4-linked), biosynthesis, precursor 4 + UDP  (Golgi apparatus)
   Genes: B4GALT1 or B4GALT2 or B4GALT5 or B4GALT3
   MetaNetX MNXR99811

53. UDP-GlcNAc:betaGal beta-1,3-N-acetylglucosaminyltransferase, EC 2.4.1.-
   keratan sulfate II (core 4-linked), biosynthesis, precursor 4 + UDP-N-acetylglucosamine => H+ + keratan sulfate II (core 4-linked), biosynthesis, precursor 5 + UDP  (Golgi apparatus)
   Genes: B3GNT7 or B3GNT2 or B4GAT1 or B3GNT4 or B3GNT8 or B3GNT3
   MetaNetX MNXR95513

54. carbohydrate sulfotransferase, EC 2.8.2.-
   keratan sulfate II (core 4-linked), biosynthesis, precursor 5 + PAPS => H+ + keratan sulfate II (core 4-linked), biosynthesis, precursor 6 + PAP  (Golgi apparatus)
   Genes: CHST4 or CHST2 or CHST6
   MetaNetX MNXR104190

55. beta-1,4-galactosyltransferase, EC 2.4.1.-
   keratan sulfate II (core 4-linked), biosynthesis, precursor 6 + UDP-galactose => H+ + keratan sulfate II (core 4-linked), biosynthesis, precursor 7 + UDP  (Golgi apparatus)
   Genes: B4GALT1 or B4GALT2 or B4GALT5 or B4GALT3
   MetaNetX MNXR99812

56. UDP-GlcNAc:betaGal beta-1,3-N-acetylglucosaminyltransferase, EC 2.4.1.-
   keratan sulfate II (core 4-linked), biosynthesis, precursor 7 + UDP-N-acetylglucosamine => H+ + keratan sulfate II (core 4-linked), biosynthesis, precursor 8 + UDP  (Golgi apparatus)
   Genes: B3GNT7 or B3GNT2 or B4GAT1 or B3GNT4 or B3GNT8 or B3GNT3
   MetaNetX MNXR95514

57. carbohydrate sulfotransferase, EC 2.8.2.-
   keratan sulfate II (core 4-linked), biosynthesis, precursor 8 + PAPS => H+ + keratan sulfate II (core 4-linked), biosynthesis, precursor 9 + PAP  (Golgi apparatus)
   Genes: CHST4 or CHST2 or CHST6
   MetaNetX MNXR104191

58. beta-1,4-galactosyltransferase, EC 2.4.1.-
   keratan sulfate II (core 4-linked), biosynthesis, precursor 9 + UDP-galactose => H+ + keratan sulfate II (core 4-linked), biosynthesis, precursor 10 + UDP  (Golgi apparatus)
   Genes: B4GALT1 or B4GALT2 or B4GALT5 or B4GALT3
   MetaNetX MNXR99813

59. carbohydrate sulfotransferase, EC 2.8.2.17, 2.8.2.21
   keratan sulfate II (core 4-linked), biosynthesis, precursor 10 + PAPS => H+ + keratan sulfate II (core 4-linked) + PAP  (Golgi apparatus)
   Genes: CHST3 or CHST7 or CHST1
   MetaNetX MNXR104192